One subsystem of AGORA2 Bifidobacterium breve MCC 1114, a genome-scale metabolic model of Bifidobacterium breve MCC 1114, version 2.01: 3 reactions and 9 genes.

- L-Arogenate + NAD+ <-> CO2 + NADH + L-tyrosine in the cytosol. Arogenate dehydrogenase (NAD+) (EC 1.3.1.43), encoded by BBM1114_RS01630.
- L-Arogenate + NADP+ <-> CO2 + NADPH + L-tyrosine in the cytosol. Arogenate dehydrogenase (NADP+) (EC 1.3.1.78), encoded by BBM1114_RS01630.
- 2-Oxoglutarate + L-tyrosine <-> 3-(4-hydroxyphenyl)pyruvate + L-glutamate in the cytosol. Tyrosine Transaminase (EC 2.6.1.1, 2.6.1.5, 2.6.1.57, 2.6.1.9), encoded by (BBM1114_RS04200 or BBM1114_RS03180 or BBM1114_RS05620 or BBM1114_RS03400 or BBM1114_RS09100 or BBM1114_RS09155 or BBM1114_RS06275) or BBM1114_RS09155 or (BBM1114_RS02000 and unknown gene).

Subsystem: Tyrosine metabolism